# Lipoic acid metabolism - Sphingopyxis sp. YF1
KEGG pathway spyf00785
Organism: Sphingopyxis sp. YF1 (Prokaryotes > Bacteria > Alphaproteobacteria > Sphingopyxis)
The steps and any description are KEGG's general ones. This genome's genes are matched to them by orthology.
Class: Metabolism > Metabolism of cofactors and vitamins

Pyruvate oxidation, pyruvate => acetyl-CoA (module M00307, complete in this genome)
Step 1: Pyruvate + Thiamin diphosphate => 2-(alpha-Hydroxyethyl)thiamine diphosphate. Pyruvate + Thiamin diphosphate <=> 2-(alpha-Hydroxyethyl)thiamine diphosphate + CO2 (R00014, EC 1.2.4.1). Catalysed by pyruvate dehydrogenase E1 component subunit alpha: pdhA (EAO27_06465); pyruvate dehydrogenase E1 component subunit beta: EAO27_06470.
Step 2: 2-(alpha-Hydroxyethyl)thiamine diphosphate + Enzyme N6-(lipoyl)lysine <=> [Dihydrolipoyllysine-residue acetyltransferase] S-acetyldihydrolipoyllysine + Thiamin diphosphate (R03270, EC 1.2.4.1). Catalysed by pyruvate dehydrogenase E1 component subunit alpha: pdhA; pyruvate dehydrogenase E1 component subunit beta: EAO27_06470.
Step 3: [Dihydrolipoyllysine-residue acetyltransferase] S-acetyldihydrolipoyllysine => Acetyl-CoA + Enzyme N6-(dihydrolipoyl)lysine. Acetyl-CoA + Enzyme N6-(dihydrolipoyl)lysine <=> CoA + [Dihydrolipoyllysine-residue acetyltransferase] S-acetyldihydrolipoyllysine (R02569, EC 2.3.1.12). Catalysed by pyruvate dehydrogenase E2 component (dihydrolipoyllysine-residue acetyltransferase): EAO27_09655.
Alternative to steps 1-3: Pyruvate => Acetyl-CoA. Pyruvate + CoA + NAD+ <=> Acetyl-CoA + CO2 + NADH + H+ (R00209, EC 1.2.1.104). Catalysed by pyruvate dehydrogenase E1 component subunit alpha: pdhA; pyruvate dehydrogenase E1 component subunit beta: EAO27_06470; dihydrolipoyl dehydrogenase: lpdA (EAO27_02285), lpdA (EAO27_09645); pyruvate dehydrogenase E2 component (dihydrolipoyllysine-residue acetyltransferase): EAO27_09655.
Step 4: Enzyme N6-(dihydrolipoyl)lysine <=> Enzyme N6-(lipoyl)lysine. Enzyme N6-(dihydrolipoyl)lysine + NAD+ <=> Enzyme N6-(lipoyl)lysine + NADH + H+ (R07618, EC 1.8.1.4). Catalysed by dihydrolipoyl dehydrogenase: lpdA.

Lipoic acid biosynthesis, plants and bacteria, octanoyl-ACP => dihydrolipoyl-E2/H (module M00881, complete in this genome)
Step 1: Octanoyl-[acp] => [Lipoyl-carrier protein E2]-N6-octanoyl-L-lysine. Octanoyl-[acp] + Lipoyl-carrier protein E2 <=> [Lipoyl-carrier protein E2]-N6-octanoyl-L-lysine + Acyl-carrier protein (R12427, EC 2.3.1.181). Catalysed by lipoyl(octanoyl) transferase: lipB (EAO27_07390).
Step 2: [Lipoyl-carrier protein E2]-N6-octanoyl-L-lysine => Enzyme N6-(dihydrolipoyl)lysine. [Lipoyl-carrier protein E2]-N6-octanoyl-L-lysine + [Fe-S] cluster scaffold protein carrying a [4Fe-4S]2+ cluster + 2 S-Adenosyl-L-methionine + 2 Reduced [2Fe-2S] ferredoxin + 8 H+ <=> Enzyme N6-(dihydrolipoyl)lysine + [Fe-S] cluster scaffold protein + 2 Hydrogen sulfide + 4 Fe2+ + 2 L-Methionine + 2 5'-Deoxyadenosine + 2 Oxidized [2Fe-2S] ferredoxin (R12423, EC 2.8.1.8). Catalysed by lipoyl synthase: lipA (EAO27_04360).
Step 3: From the substrate of step 1: Octanoyl-[acp] => [Glycine cleavage system H]-N6-octanoyl-L-lysine. Octanoyl-[acp] + Glycine cleavage system H <=> [Glycine cleavage system H]-N6-octanoyl-L-lysine + Acyl-carrier protein (R12428, EC 2.3.1.181). Catalysed by lipoyl(octanoyl) transferase: lipB.
Step 4: [Glycine cleavage system H]-N6-octanoyl-L-lysine => Dihydrolipoylprotein. [Glycine cleavage system H]-N6-octanoyl-L-lysine + [Fe-S] cluster scaffold protein carrying a [4Fe-4S]2+ cluster + 2 S-Adenosyl-L-methionine + 2 Reduced [2Fe-2S] ferredoxin + 8 H+ <=> Dihydrolipoylprotein + [Fe-S] cluster scaffold protein + 2 Hydrogen sulfide + 4 Fe2+ + 2 L-Methionine + 2 5'-Deoxyadenosine + 2 Oxidized [2Fe-2S] ferredoxin (R12424, EC 2.8.1.8). Catalysed by lipoyl synthase: lipA.

Glycine cleavage system (module M00621, complete in this genome)
Step 1: Glycine + Lipoylprotein <=> [Protein]-S8-aminomethyldihydrolipoyllysine + CO2 (R03425, EC 1.4.4.2). Catalysed by glycine cleavage system P protein (glycine dehydrogenase) subunit 1: EAO27_03925; glycine cleavage system P protein (glycine dehydrogenase) subunit 2: EAO27_03930.
Step 2: [Protein]-S8-aminomethyldihydrolipoyllysine + Tetrahydrofolate <=> Dihydrolipoylprotein + 5,10-Methylenetetrahydrofolate + Ammonia (R04125, EC 2.1.2.10). Catalysed by glycine cleavage system T protein (aminomethyltransferase): gcvT (EAO27_03915).
Step 3: Dihydrolipoylprotein <=> Lipoylprotein. Dihydrolipoylprotein + NAD+ <=> Lipoylprotein + NADH + H+ (R03815, EC 1.8.1.4). Catalysed by dihydrolipoyl dehydrogenase: lpdA.
Step 4: From the substrate of step 2: Glycine + Tetrahydrofolate => Ammonia + 5,10-Methylenetetrahydrofolate. Glycine + Tetrahydrofolate + NAD+ <=> 5,10-Methylenetetrahydrofolate + Ammonia + CO2 + NADH + H+ (R01221, EC 1.4.1.27). Catalysed by glycine cleavage system P protein (glycine dehydrogenase) subunit 1: EAO27_03925; glycine cleavage system P protein (glycine dehydrogenase) subunit 2: EAO27_03930; dihydrolipoyl dehydrogenase: lpdA; glycine cleavage system T protein (aminomethyltransferase): gcvT; glycine cleavage system H protein: gcvH (EAO27_03920).

Further reactions
Links Enzyme N6-(dihydrolipoyl)lysine + 2-Methylpropanoyl-CoA and [Dihydrolipoyllysine-residue (2-methylpropanoyl)transferase] S-(2-methylpropanoyl)dihydrolipoyllysine. 2-Methylpropanoyl-CoA + Enzyme N6-(dihydrolipoyl)lysine <=> CoA + [Dihydrolipoyllysine-residue (2-methylpropanoyl)transferase] S-(2-methylpropanoyl)dihydrolipoyllysine (R02662, EC 2.3.1.168). Catalysed by 2-oxoisovalerate dehydrogenase E2 component (dihydrolipoyl transacylase): EAO27_07665.
Links Enzyme N6-(dihydrolipoyl)lysine + (S)-2-Methylbutanoyl-CoA and [Dihydrolipoyllysine-residue (2-methylpropanoyl)transferase] S-(2-methylbutanoyl)dihydrolipoyllysine. (S)-2-Methylbutanoyl-CoA + Enzyme N6-(dihydrolipoyl)lysine <=> CoA + [Dihydrolipoyllysine-residue (2-methylpropanoyl)transferase] S-(2-methylbutanoyl)dihydrolipoyllysine (R03174, EC 2.3.1.168). Catalysed by 2-oxoisovalerate dehydrogenase E2 component (dihydrolipoyl transacylase): EAO27_07665.
Links Enzyme N6-(dihydrolipoyl)lysine + 3-Methylbutanoyl-CoA and [Dihydrolipoyllysine-residue (2-methylpropanoyl)transferase] S-(3-methylbutanoyl)dihydrolipoyllysine. 3-Methylbutanoyl-CoA + Enzyme N6-(dihydrolipoyl)lysine <=> CoA + [Dihydrolipoyllysine-residue (2-methylpropanoyl)transferase] S-(3-methylbutanoyl)dihydrolipoyllysine (R04097, EC 2.3.1.168). Catalysed by 2-oxoisovalerate dehydrogenase E2 component (dihydrolipoyl transacylase): EAO27_07665.
2-Oxoglutarate + Thiamin diphosphate => 3-Carboxy-1-hydroxypropyl-ThPP. 2-Oxoglutarate + Thiamin diphosphate <=> 3-Carboxy-1-hydroxypropyl-ThPP + CO2 (R00621, EC 1.2.4.2). Catalysed by 2-oxoglutarate dehydrogenase E1 component: EAO27_02265.
3-Carboxy-1-hydroxypropyl-ThPP + Enzyme N6-(lipoyl)lysine <=> [Dihydrolipoyllysine-residue succinyltransferase] S-succinyldihydrolipoyllysine + Thiamin diphosphate (R03316, EC 1.2.4.2). Catalysed by 2-oxoglutarate dehydrogenase E1 component: EAO27_02265.
Links Thiamin diphosphate + 3-Methyl-2-oxobutanoic acid and 2-Methyl-1-hydroxypropyl-ThPP. 3-Methyl-2-oxobutanoic acid + Thiamin diphosphate <=> 2-Methyl-1-hydroxypropyl-ThPP + CO2 (R07599, EC 1.2.4.4). Catalysed by 2-oxoisovalerate dehydrogenase E1 component subunit alpha: EAO27_07655; 2-oxoisovalerate dehydrogenase E1 component subunit beta: EAO27_07660; 2-oxoisovalerate dehydrogenase E1 component: EAO27_19190.
Links 2-Methyl-1-hydroxypropyl-ThPP + Enzyme N6-(lipoyl)lysine and Thiamin diphosphate + [Dihydrolipoyllysine-residue (2-methylpropanoyl)transferase] S-(2-methylpropanoyl)dihydrolipoyllysine. 2-Methyl-1-hydroxypropyl-ThPP + Enzyme N6-(lipoyl)lysine <=> [Dihydrolipoyllysine-residue (2-methylpropanoyl)transferase] S-(2-methylpropanoyl)dihydrolipoyllysine + Thiamin diphosphate (R07600, EC 1.2.4.4). Catalysed by 2-oxoisovalerate dehydrogenase E1 component subunit alpha: EAO27_07655; 2-oxoisovalerate dehydrogenase E1 component subunit beta: EAO27_07660; 2-oxoisovalerate dehydrogenase E1 component: EAO27_19190.
Links Thiamin diphosphate + 4-Methyl-2-oxopentanoate and 3-Methyl-1-hydroxybutyl-ThPP. 4-Methyl-2-oxopentanoate + Thiamin diphosphate <=> 3-Methyl-1-hydroxybutyl-ThPP + CO2 (R07601, EC 1.2.4.4). Catalysed by 2-oxoisovalerate dehydrogenase E1 component subunit alpha: EAO27_07655; 2-oxoisovalerate dehydrogenase E1 component subunit beta: EAO27_07660; 2-oxoisovalerate dehydrogenase E1 component: EAO27_19190.
Links 3-Methyl-1-hydroxybutyl-ThPP + Enzyme N6-(lipoyl)lysine and Thiamin diphosphate + [Dihydrolipoyllysine-residue (2-methylpropanoyl)transferase] S-(3-methylbutanoyl)dihydrolipoyllysine. 3-Methyl-1-hydroxybutyl-ThPP + Enzyme N6-(lipoyl)lysine <=> [Dihydrolipoyllysine-residue (2-methylpropanoyl)transferase] S-(3-methylbutanoyl)dihydrolipoyllysine + Thiamin diphosphate (R07602, EC 1.2.4.4). Catalysed by 2-oxoisovalerate dehydrogenase E1 component subunit alpha: EAO27_07655; 2-oxoisovalerate dehydrogenase E1 component subunit beta: EAO27_07660; 2-oxoisovalerate dehydrogenase E1 component: EAO27_19190.
Links Thiamin diphosphate + (S)-3-Methyl-2-oxopentanoic acid and 2-Methyl-1-hydroxybutyl-ThPP. (S)-3-Methyl-2-oxopentanoic acid + Thiamin diphosphate <=> 2-Methyl-1-hydroxybutyl-ThPP + CO2 (R07603, EC 1.2.4.4). Catalysed by 2-oxoisovalerate dehydrogenase E1 component subunit alpha: EAO27_07655; 2-oxoisovalerate dehydrogenase E1 component subunit beta: EAO27_07660; 2-oxoisovalerate dehydrogenase E1 component: EAO27_19190.
Links 2-Methyl-1-hydroxybutyl-ThPP + Enzyme N6-(lipoyl)lysine and Thiamin diphosphate + [Dihydrolipoyllysine-residue (2-methylpropanoyl)transferase] S-(2-methylbutanoyl)dihydrolipoyllysine. 2-Methyl-1-hydroxybutyl-ThPP + Enzyme N6-(lipoyl)lysine <=> [Dihydrolipoyllysine-residue (2-methylpropanoyl)transferase] S-(2-methylbutanoyl)dihydrolipoyllysine + Thiamin diphosphate (R07604, EC 1.2.4.4). Catalysed by 2-oxoisovalerate dehydrogenase E1 component subunit alpha: EAO27_07655; 2-oxoisovalerate dehydrogenase E1 component subunit beta: EAO27_07660; 2-oxoisovalerate dehydrogenase E1 component: EAO27_19190.
[Dihydrolipoyllysine-residue succinyltransferase] S-glutaryldihydrolipoyllysine => Enzyme N6-(dihydrolipoyl)lysine + Glutaryl-CoA. Glutaryl-CoA + Enzyme N6-(dihydrolipoyl)lysine <=> CoA + [Dihydrolipoyllysine-residue succinyltransferase] S-glutaryldihydrolipoyllysine (R02571, EC 2.3.1.61). Catalysed by 2-oxoglutarate dehydrogenase E2 component (dihydrolipoamide succinyltransferase): odhB (EAO27_02270).
[Dihydrolipoyllysine-residue succinyltransferase] S-succinyldihydrolipoyllysine => Succinyl-CoA + Enzyme N6-(dihydrolipoyl)lysine. Succinyl-CoA + Enzyme N6-(dihydrolipoyl)lysine <=> CoA + [Dihydrolipoyllysine-residue succinyltransferase] S-succinyldihydrolipoyllysine (R02570, EC 2.3.1.61). Catalysed by 2-oxoglutarate dehydrogenase E2 component (dihydrolipoamide succinyltransferase): odhB.

Modules complete in this genome
Glycine cleavage system (M00621)
Pyruvate oxidation, pyruvate => acetyl-CoA (M00307)
Lipoic acid biosynthesis, plants and bacteria, octanoyl-ACP => dihydrolipoyl-E2/H (M00881)
